purine nucleobases degradation I (anaerobic) in an organism or community that the file does not name
Subsystem of Model Exported from COBRA Toolbox (sybirg/S12_gem), a genome-scale metabolic model of an organism or community that the file does not name. It holds 4 reactions and 5 genes.

1. guanine deaminase
   guanine + H+ + H2O → ammonium + xanthine  (unknownCompartment1)
   Genes: RPPX_RS01520

2. acetate kinase
   acetate + ATP ⇌ acetyl phosphate + ADP  (unknownCompartment1)
   Genes: RPPX_RS14995

3. methenyl tetrahydrofolate cyclohydrolase;methenyltetrahydrofolate cyclohydrolase;5,10-methenyltetrahydrofolate 5-hydrolase (decyclizing);5,10-methenyl-tetrahydropteroyl-[gamma-Glu] 5-hydrolase (decyclizing)
   5-10-METHENYL-THF-GLU-N + H2O ⇌ FORMYL-THF-GLU-N + H+  (unknownCompartment1)
   Genes: RPPX_RS18685

4. 10-formyltetrahydrofolate hydrolase;formyltetrahydrofolate deformylase
   FORMYL-THF-GLU-N + H2O → formate + H+ + H4PteGlun  (unknownCompartment1)
   Genes: RPPX_RS07645 or RPPX_RS14550

Genes: RPPX_RS01520, RPPX_RS07645, RPPX_RS14550, RPPX_RS14995, RPPX_RS18685